Pyrimidine catabolism in Staphylococcus aureus M0900
Subsystem of AGORA2 Staphylococcus aureus M0900, a genome-scale metabolic model of Staphylococcus aureus M0900, version 2.01. It holds 10 reactions and 4 genes.

- dCMP + H2O + H+ <=> dUMP + Ammonium in the cytosol. DCMP Deaminase (EC 3.5.4.12), encoded by B469_RS11920. Rhea 22927; KEGG R01663; MetaNetX MNXR97185.
- dUMP + H2O => Deoxyuridine + phosphate in the cytosol. 5-Nucleotidase (dUMP) (EC 3.1.3.5, 3.1.3.89), encoded by B469_RS17665. Rhea 29358; KEGG R02102; MetaNetX MNXR102028.
- H2O + UMP => phosphate + Uridine in the cytosol. 5-Nucleotidase (UMP) (EC 3.1.3.5), encoded by B469_RS17665. Rhea 29362; KEGG R00963; MetaNetX MNXR102032.
- phosphate + Uridine <=> alpha-D-Ribose 1-phosphate + uracil in the cytosol. Pyrimidine-Nucleoside Phosphorylase (Uracil) (EC 2.4.2.2, 2.4.2.3), encoded by B469_RS14710. Rhea 24391; KEGG R01876; MetaNetX MNXR103377.
- cytosine + alpha-D-Ribose 1-phosphate <=> Cytidine + phosphate in the cytosol. pyrimidine nucleoside phosphorylase cytosine (EC 2.4.2.2), encoded by B469_RS14710. MetaNetX MNXR4547.
- Cytidine + H2O + H+ => Ammonium + Uridine in the cytosol. Cytidine Deaminase (EC 3.5.4.5), encoded by B469_RS11820. Rhea 16072; KEGG R01878; MetaNetX MNXR97039.
- dCMP + H2O => Deoxycytidine + phosphate in the cytosol. 5-Nucleotidase (dCMP) (EC 3.1.3.5, 3.1.3.89), encoded by B469_RS17665. Rhea 29366; KEGG R01664; MetaNetX MNXR102033.
- Deoxycytidine + H2O + H+ => Deoxyuridine + Ammonium in the cytosol. Deoxycytidine Deaminase (EC 3.5.4.5), encoded by B469_RS11820. Rhea 13436; KEGG R02485; MetaNetX MNXR97207.
- CMP + H2O => Cytidine + phosphate in the cytosol. 5-Nucleotidase (CMP) (EC 3.1.3.5, 3.1.3.91), encoded by B469_RS17665. Rhea 29370; KEGG R00511; MetaNetX MNXR102034.
- dTMP + H2O => phosphate + Thymidine in the cytosol. 5-Nucleotidase (dTMP) (EC 3.1.3.35, 3.1.3.5, 3.1.3.89), encoded by B469_RS17665. Rhea 11083; KEGG R01569; MetaNetX MNXR102035.